One subsystem of B. fragilis H1 (complicatedZ/CGP), a genome-scale metabolic model of an organism or community that the file does not name: 10 reactions and 9 genes.
The model file names no subsystems; reactions are grouped by the subsystem or pathway that their identifiers have in BiGG, VMH, KEGG or MetaCyc, so a group may be only a fragment of its pathway.

reaction | equation | compartment | EC | gene rule | PMID
D-Fructose 1-phosphate D-glyceraldehyde-3-phosphate-lyase | D-fructose-1-phosphate <=> Glycerone-phosphate + D-Glyceraldehyde | cytosol | 4.1.2.13 | PNMNFOCC_02095 | -
L-Fuculose-1-phosphate lactaldehyde-lyase | L-Fuculose1-phosphate <=> Glycerone-phosphate + L-Lactaldehyde | cytosol | 4.1.2.17 | PNMNFOCC_00610 | -
L-fucose aldose-ketose-isomerase | L-Fucose <=> L-Fuculose | cytosol | 5.3.1.25, 5.3.1.3 | PNMNFOCC_00612 | -
ATP:L-fuculose 1-phosphotransferase | ATP + L-Fuculose => ADP + H+ + L-Fuculose1-phosphate | cytosol | 2.7.1.51 | PNMNFOCC_00609 | -
ATP:D-mannose 6-phosphotransferase | ATP + D-Mannose => ADP + H+ + D-mannose-6-phosphate | cytosol | 2.7.1.1, 2.7.1.7 | PNMNFOCC_03785 | -
D-Mannose 6-phosphate 1,6-phosphomutase | D-mannose-6-phosphate <=> D-Mannose1-phosphate | cytosol | 5.4.2.8 | PNMNFOCC_01536 | -
GTP:alpha-D-mannose-1-phosphate guanylyltransferase | GTP + D-Mannose1-phosphate => PPi + GDP-mannose | cytosol | 2.7.7.13 | PNMNFOCC_01123 | -
GDP-mannose 4,6-hydro-lyase (GDP-4-dehydro-6-deoxy-D-mannose-forming) | GDP-mannose => H2O + GDP-4-dehydro-D-rhamnose | cytosol | 4.2.1.47 | PNMNFOCC_02839 | -
GDP-L-fucose:NADP+ 4-oxidoreductase (3,5-epimerizing) | NADP + GDP-L-fucose <=> NADPH + H+ + GDP-4-dehydro-D-rhamnose | cytosol | 1.1.1.271 | PNMNFOCC_02840 | -
GDP:D-mannose-1-phosphate guanylyltransferase | GDP + D-Mannose1-phosphate => Phosphate + GDP-mannose | cytosol | 2.7.7.22 | PNMNFOCC_01123 | -

Subsystem: Fructose and mannose metabolism